Cardiolipin Biosynthesis CL(20:3(11Z,14Z,17Z)/14:0/20:5(5Z,8Z,11Z,14Z,17Z)/16:1(9Z)) (SMP0672114)

Organism: Rattus norvegicus
Category: Metabolite Pathway / Metabolic
Propagated by homology from SMP022

Description:
Cardiolipin (CL) is an important component of the inner mitochondrial membrane where it constitutes about 20% of the total lipid composition. It is essential for the optimal function of numerous enzymes that are involved in mitochondrial energy metabolism (Wikipedia). Cardiolipin biosynthesis occurs mainly in the mitochondria, but there also exists an alternative synthesis route for CDP-diacylglycerol that takes place in the endoplasmic reticulum. This second route may supplement this pathway. All membrane-localized enzymes are coloured dark green in the image. First, dihydroxyacetone phosphate (or glycerone phosphate) from glycolysis is used by the cytosolic enzyme glycerol-3-phosphate dehydrogenase [NAD(+)] to synthesize sn-glycerol 3-phosphate. Second, the mitochondrial outer membrane enzyme glycerol-3-phosphate acyltransferase esterifies an acyl-group to the sn-1 position of sn-glycerol 3-phosphate to form 1-acyl-sn-glycerol 3-phosphate (lysophosphatidic acid or LPA). Third, the enzyme 1-acyl-sn-glycerol-3-phosphate acyltransferase converts LPA into phosphatidic acid (PA or 1,2-diacyl-sn-glycerol 3-phosphate) by esterifying an acyl-group to the sn-2 position of the glycerol backbone. PA is then transferred to the inner mitochondrial membrane to continue cardiolipin synthesis. Fourth, magnesium-dependent phosphatidate cytidylyltransferase catalyzes the conversion of PA into CDP-diacylglycerol. Fifth, CDP-diacylglycerol--glycerol-3-phosphate 3-phosphatidyltransferase synthesizes phosphatidylglycerophosphate (PGP). Sixth, phosphatidylglycerophosphatase and protein-tyrosine phosphatase dephosphorylates PGP to form phosphatidylglycerol (PG). Last, cardiolipin synthase catalyzes the synthesis of cardiolipin by transferring a phosphatidyl group from a second CDP-diacylglycerol to PG. It requires a divalent metal cation cofactor.

References:
PMID 15057822, PMID 22673903, PMID 15489334, PMID 15632090